Path2Models BMID000000141321: beta-Alanine metabolism
Organism: Rhodospirillum rubrum (strain ATCC 11170 / NCIB 8255)
11 reactions and 15 genes.
The model assigns no subsystems; reactions are grouped by the KEGG pathway of their KEGG reaction, so a group may be only a fragment of its pathway. Arrows are two-way because the pipeline did not curate directions.

1. 4-aminobutanal:NAD+ 1-oxidoreductase (MNXR337_i), EC 1.2.1.-, 1.2.1.19, 1.2.1.3
   H2O + 4-ammoniobutanal + NAD(+) <-> 2 H(+) + NADH(2-) + 4-aminobutanoate  (intracellular)
   Genes: Rru_A0285 or Rru_A0931
   KEGG R02549

2. 3-Oxopropanoate:NAD+ oxidoreductase (decarboxylating, CoA-acetylating) (MNXR3607_i), EC 1.2.1.-, 1.2.1.18, 1.2.1.27
   CoA + 3-oxopropanoate + NAD(+) <-> NADH(2-) + CO(2) + acetyl-CoA(4-)  (intracellular)
   Genes: Rru_A1542 or Rru_A2071 or MetaCyc_GCN1_1565_MONOMER
   KEGG R00705

3. malonyl-CoA carboxy-lyase (acetyl-CoA-forming) (MNXR3439_i), EC 4.1.1.9
   H(+) + malonyl-CoA(5-) <-> CO(2) + acetyl-CoA(4-)  (intracellular)
   Genes: Rru_A1548
   KEGG R00233

4. 3-Oxopropanoate:NADP+ oxidoreductase (decarboxylating, CoA-acetylating) (MNXR5704_i), EC 1.2.1.-, 1.2.1.18
   CO(2) + acetyl-CoA(4-) + NADPH <-> CoA + 3-oxopropanoate + NADP(+)  (intracellular)
   Genes: Rru_A1542 or Rru_A2071
   KEGG R00706

5. L-Alanine:3-oxopropanoate aminotransferase (MNXR738_i), EC 2.6.1.18
   3-oxopropanoate + L-alanine zwitterion <-> beta-alanine zwitterion + pyruvate  (intracellular)
   Genes: Rru_A1541 or MetaCyc_GCN1_1564_MONOMER
   KEGG R00907

6. (R)-Pantoate:beta-alanine ligase (AMP-forming) (MNXR4088_i), EC 6.3.2.1
   H(+) + diphosphate(3-) + AMP + (R)-pantothenate <-> beta-alanine zwitterion + ATP + (R)-pantoate  (intracellular)
   Genes: Rru_A3320 or MetaCyc_GCN1_3380_MONOMER
   KEGG R02473

7. L-aspartate 1-carboxy-lyase (beta-alanine-forming) (MNXR855_i), EC 4.1.1.11, 4.1.1.15
   H(+) + L-aspartate(1-) <-> CO(2) + beta-alanine zwitterion  (intracellular)
   Genes: Rru_A0191 or MetaCyc_GCN1_198_MONOMER
   KEGG R00489

8. 3-aminopropanal:NAD+ oxidoreductase (MNXR938_i), EC 1.2.1.-, 1.2.1.19, 1.2.1.3, 1.2.1.5, 1.2.1.8
   H2O + 3-ammoniopropanal + NAD(+) <-> 2 H(+) + NADH(2-) + beta-alanine zwitterion  (intracellular)
   Genes: Rru_A0285 or Rru_A0931
   KEGG R00904

9. beta-alanine:2-oxoglutarate aminotransferase (MNXR32735_i), EC 2.6.1.19, 2.6.1.55
   3-oxopropanoate + L-glutamate <-> beta-alanine zwitterion + 2-oxoglutarate  (intracellular)
   Genes: Rru_A1541
   KEGG R00908

10. S-adenosylmethioninamine:spermidine 3-aminopropyltransferase (MNXR4895_i), EC 2.5.1.16, 2.5.1.22
   H(+) + 5'-S-methyl-5'-thioadenosine + spermine(4+) <-> spermidine(3+) + S-adenosylmethioninaminium  (intracellular)
   Genes: Rru_A1691 or MetaCyc_GCN1_1719_MONOMER
   KEGG R02869

11. 3-Hydroxypropionyl-CoA hydro-lyase (MNXR4458_i), EC 4.2.1.116, 4.2.1.17
   H2O + acryloyl-CoA(4-) <-> 3-hydroxypropanoyl-CoA(4-)  (intracellular)
   Genes: Rru_A3801
   KEGG R03045